One subsystem of Nostoc-punctiforme (paromita98/RECONSTRUCTION-OF-GENOME-SCALE-METABOLIC-MODEL), a genome-scale metabolic model of Nostoc punctiforme: 5 reactions and 2 genes.

- NAD + PLCT ⇌ H+ + NADH + Phenylpyruvate in the cytosol. Phenyllactate:NAD+ oxidoreductase (EC 1.1.1.110, 1.1.1.222), encoded by NC_010628_1_3142338_3143318.
- NADP + PLCT ⇌ H+ + NADPH + Phenylpyruvate in the cytosol. Phenyllactate:NADP+ oxidoreductase (EC 1.1.1.110, 1.1.1.222), encoded by NC_010628_1_3142338_3143318.
- 2-Oxoglutarate + L-Dopa ⇌ L-Glutamate + 3-(3,4-Dihydroxyphenyl)pyruvate in the cytosol. 3,4-Dihydroxy-L-phenylalanine:2-oxoglutarate aminotransferase (EC 2.6.1.49), encoded by NC_010628_1_1438388_1439869.
- NAD + HPL ⇌ H+ + NADH + p-hydroxyphenylpyruvate in the cytosol. 4-hydroxyphenyllactate:NAD+ oxidoreductase (EC 1.1.1.110, 1.1.1.222), encoded by NC_010628_1_3142338_3143318.
- NADP + HPL ⇌ H+ + NADPH + p-hydroxyphenylpyruvate in the cytosol. 4-Hydroxyphenyllactate:NADP+ oxidoreductase (EC 1.1.1.110, 1.1.1.222), encoded by NC_010628_1_3142338_3143318.

Subsystem: rosmarinic acid biosynthesis II